AGORA2 Acinetobacter calcoaceticus ANC 3811, a genome-scale metabolic model of Acinetobacter calcoaceticus ANC 3811: subsystems with one or two reactions

1. 10-deoxymethymycin,reduced ferredoxin:oxygen oxidoreductase (methymycin-forming)
   10-Deoxymethymycin + H+ + NADPH + O2 -> H2O + Methymycin + NADP+  (cytosol)
   Genes: WP_016138568.1
2. 10-deoxymethymycin,reduced ferredoxin:oxygen oxidoreductase (neomethymycin-forming)
   10-Deoxymethymycin + H+ + NADPH + O2 -> H2O + NADP+ + Neomethymycin  (cytosol)
   Genes: WP_016138568.1
Subsystem: Biosynthesis of 12-, 14- and 16-membered macrolides

1. Salicylate hydroxylase (EC 1.14.13.1)
   1-Hydroxy-2-naphthoate + 2 H+ + NADH + O2 -> 1,2-Naphthalenediol + CO2 + H2O + NAD+  (cytosol)
   Genes: F935_RS16025
2. salicylate,NADH:oxygen oxidoreductase (1-hydroxylating, decarboxylating), EC 1.14.13.1
   H+ + NADH + O2 + Salicylic acid, o-Hydroxybenzoic acid -> Catechol + CO2 + H2O + NAD+  (cytosol)
   Genes: F935_RS16025
Subsystem: Polycyclic aromatic hydrocarbon degradation

1. (3S)-3-Hydroxyacyl-CoA:NAD+ oxidoreductase
   (Hydroxymethylphenyl)succinyl-CoA + NAD+ <-> Benzoylsuccinyl-CoA + H+ + NADH  (cytosol)
   Genes: F935_RS03940 or F935_RS13795 or F935_RS08850 or F935_RS00845 or F935_RS08555
2. 4-Carboxymethyl-4-methylbut-2-en-1,4-olide methylmutase
   4-Methylmuconolactone <-> 3-Methylmuconolactone  (cytosol)
   Genes: purE
Subsystem: Toluene degradation

1. 3-Hydroxypropionyl-CoA hydro-lyase
   3-hydroxypropanoyl-CoA(4-) <-> H2O + acryloyl-CoA(4-)  (cytosol)
   Genes: (F935_RS13795 or F935_RS01910 or WP_035366496.1 or F935_RS08580 or F935_RS10810 or F935_RS14745 or F935_RS12475) or (F935_RS12885 or WP_016139312.1)
2. 3-Hydroxypropionyl-CoA Synthatase
   3-hydroxypropanoyl-CoA(4-) + ADP + phosphate <-> 3-hydroxypropionate + ATP + CoA  (cytosol)
   Genes: F935_RS07155 or F935_RS14740
Subsystem: Carbon fixation pathways in prokaryotes

1. UDP-apiose:apigenin 7-O-beta-D-glucoside 2-O-beta-D-apiofuranosyltransferase
   Apigenin 7-O-beta-D-glucoside + UDP-apiose <-> Apigenin 7-O-[beta-D-apiosyl-(1->2)-beta-D-glucoside] + H+ + UDP  (cytosol)
   Genes: F935_RS01165
Subsystem: Plant polysaccharide degradation

1. 5alpha-cholestan-3-one:NADP+ delta7-oxidoreductase
   5alpha-Cholestan-3-one + NADP+ <-> 4-Cholesten-3-one + H+ + NADPH  (cytosol)
   Genes: WP_016138753.1
2. 3alpha,7alpha,24-trihydroxy-5beta-cholestanoyl-CoA oxidoreductase (NAD)
   25(S)-trihydroxycoprostanoyl-CoA + NAD+ <-> 3a,7a-Dihydroxy-5b-24-oxocholestanoyl-CoA + H+ + NADH  (cytosol)
   Genes: F935_RS08555 or F935_RS00845 or F935_RS08850 or F935_RS13795 or F935_RS03940
Subsystem: Steroid metabolism

1. (3S)-citryl-CoA oxaloacetate-lyase (acetyl-CoA-forming)
   (3S)-Citryl-CoA <-> Acetyl-CoA + H+ + Oxaloacetate  (cytosol)
   Genes: F935_RS02000 or WP_016137368.1
Subsystem: C5-branched dibasic acid metabolism

1. Diphthine:ammonia ligase (ADP-forming)
   ATP + Ammonium + Peptide diphthine <-> ADP + H+ + Peptide diphthamide + phosphate  (cytosol)
   Genes: WP_016139058.1
Subsystem: Diphthamide synthesis

1. 7alpha,12alpha-dihydroxy-3-oxochol-4-enoate hydro-lyase
   7alpha,12alpha-Dihydroxy-3-oxochol-4-enoate <-> H2O + 12alpha-Hydroxy-3-oxochola-4,6-dienoate  (cytosol)
   Genes: WP_016137955.1
2. rxn03289
   3alpha,7alpha,12alpha,24-Tetrahydroxy-5beta-cholestanoyl-CoA + NAD+ <-> 3alpha,7alpha,12alpha-trihydroxy-24-oxo-5beta-cholestan-26-oyl-CoA(4-) + H+ + NADH  (cytosol)
   Genes: F935_RS08555 or F935_RS00845 or F935_RS08850 or F935_RS13795 or F935_RS03940
Subsystem: Bile acid metabolism

1. Diphosphomevalonate Decarboxylase, Cytosol
   (R)-5-Diphosphomevalonate + ATP -> ADP + CO2 + Isopentenyl diphosphate + phosphate  (cytosol)
   Genes: WP_016137485.1
2. (2E,6E)-farnesyl-diphosphate diphosphate-lyase(alpha-farnesene-forming)
   Farnesyl diphosphate <-> alpha-Farnesene + Diphosphate  (cytosol)
   Genes: F935_RS06655 or WP_016138209.1
Subsystem: Squalene and cholesterol synthesis

1. (Gibberellin-9),2-oxoglutarate:oxygen oxidoreductase (3beta-hydroxylating)
   2-Oxoglutarate + Gibberellin A9 + O2 <-> CO2 + Gibberellin A4 + Succinate  (cytosol)
   Genes: F935_RS03635 or WP_016138468.1
2. (Gibberellin-20),2-oxoglutarate:oxygen oxidoreductase (3beta-hydroxylating)
   2-Oxoglutarate + Gibberellin 20 + O2 -> CO2 + Gibberellin 1 + Succinate  (cytosol)
   Genes: WP_016138468.1 or F935_RS03635
Subsystem: Diterpenoid biosynthesis

1. glutamyl-tRNA reductase, EC 1.2.1.70
   L-Glutamyl-tRNA(Glu) + H+ + NADPH -> L-Glutamate 1-semialdehyde + NADP+ + tRNA (Glu)  (cytosol)
   Genes: F935_RS11385 or WP_016139067.1
2. Glutamyl-tRNA synthetase, EC 6.1.1.17
   ATP + L-glutamate + tRNA (Glu) -> AMP + L-Glutamyl-tRNA(Glu) + Diphosphate  (cytosol)
   Genes: F935_RS16795
Subsystem: tRNA Charging

1. geranial:NAD+ oxidoreductase
   H2O + NAD+ + trans-Citral <-> Geranic acid + 2 H+ + NADH  (cytosol)
   Genes: F935_RS13170 or WP_016139358.1
2. 3-hydroxy-5-methylhex-4-enoyl-CoA:NAD+ oxidoreductase
   3-Hydroxy-5-methylhex-4-enoyl-CoA + NAD+ <-> 5-Methyl-3-oxo-4-hexenoyl-CoA + H+ + NADH  (cytosol)
   Genes: F935_RS08555 or F935_RS00845 or F935_RS08850 or F935_RS13795 or F935_RS03940
Subsystem: Geraniol degradation

1. Glutathione Peroxidase, EC 1.11.1.9
   5(S)-HPETE(1-) + 2 Reduced glutathione -> 5(S)-HETE + Oxidized glutathione + H2O  (cytosol)
   Genes: F935_RS14475 or F935_RS07985 or DY143_RS05870 or WP_016139570.1
Subsystem: Arachidonic acid metabolism

1. isochorismatase, EC 3.3.2.1
   H2O + Isochorismate -> 2,3-Dihydro-2,3-dihydroxybenzoate + Pyruvate  (cytosol)
   Genes: WP_016138141.1 or F935_RS16260 or F935_RS04815
Subsystem: Biosynthesis of siderophore group nonribosomal peptides

1. Indole-3-pyruvate decarboxylase, EC 4.1.1.43, 4.1.1.74
   H+ + Indolepyruvate <-> CO2 + indol-3-ylacetaldehyde  (cytosol)
   Genes: F935_RS02390
Subsystem: Transport, extracellular

1. L-Gulono-1,4-lactone lactonohydrolase
   L-gulono-1,4-lactone + H2O <-> L-gulonate + H+  (cytosol)
   Genes: pth
Subsystem: Ascorbate and aldarate metabolism

1. [Protein]-L-serine epimerase
   Protein serine <-> [Protein]-D-serine  (cytosol)
   Genes: WP_016139398.1 or F935_RS15810 or F935_RS13415 or WP_016139799.1
2. ATP:protein-L-histidine N(pi)-phosphotransferase
   ATP + Protein histidine -> ADP + H+ + Protein N-pros-phosphohistidine  (cytosol)
   Genes: F935_RS12890 or WP_016139313.1
Subsystem: Histone phosphorylation

1. cis-2-Methyl-5-isopropylhexa-2,5-dienal dehydrogenase
   cis-2-Methyl-5-isopropylhexa-2,5-dienal + H2O + NAD+ <-> cis-2-Methyl-5-isopropylhexa-2,5-dienoic acid + 2 H+ + NADH  (cytosol)
   Genes: F935_RS13170 or WP_016139358.1
2. trans-2-Methyl-5-isopropylhexa-2,5-dienal dehydrogenase
   H2O + NAD+ + trans-2-Methyl-5-isopropylhexa-2,5-dienal <-> 2 H+ + NADH + trans-2-Methyl-5-isopropylhexa-2,5-dienoic acid  (cytosol)
   Genes: WP_016139358.1 or F935_RS13170
Subsystem: Limonene and pinene degradation

1. Ornithine racemase
   Ornithine <-> D-ornithinium(1+)  (cytosol)
   Genes: F935_RS13795 or F935_RS00845
Subsystem: D-Arginine and D-ornithine metabolism

1. (Z)-phenylacetaldehyde-oxime hydro-lyase
   (Z)-Phenylacetaldehyde oxime <-> Benzyl cyanide + H2O  (cytosol)
   Genes: WP_016137691.1 or F935_RS08610 or F935_RS14790 or WP_016139622.1 or WP_016138567.1 or F935_RS03800
Subsystem: Cyanoamino acid metabolism

1. (R)-Pantetheine Amidohydrolase, EC 3.5.1.92
   H2O + pantetheine -> cysteaminium + (R)-Pantothenate  (cytosol)
   Genes: WP_016140064.1 or F935_RS17285
Subsystem: CoA catabolism

1. Inorganic Diphosphatase, EC 3.6.1.1
   H2O + Diphosphate -> H+ + 2 phosphate  (cytosol)
   Genes: F935_RS14265
Subsystem: Oxidative phosphorylation

1. Palmitoyl Coenzyme A Hydrolase
   choloyl-CoA(4-) + H2O -> Cholate + CoA + H+  (cytosol)
   Genes: F935_RS07155 or F935_RS14740
2. Alcohol Dehydrogenase Bile Acid Biosynthesis
   NAD+ + 5beta-cholestane-3alpha,7alpha,26-triol <-> H+ + NADH + 3alpha,7alpha-dihydroxy-5beta-cholestan-26-al  (cytosol)
   Genes: F935_RS02560 or F935_RS00140 or F935_RS15630 or F935_RS04190 or F935_RS04550 or F935_RS05880
Subsystem: Bile acid synthesis

1. (R)-reticuline:NADP+ oxidoreductase
   1,2-Dehydroreticulinium + NADPH <-> NADP+ + (R)-Reticuline  (cytosol)
   Genes: WP_004794389.1
Subsystem: Isoquinoline alkaloid biosynthesis

1. Se-Adenosylselenohomocysteine Hydrolase, EC 3.3.1.1
   H2O + Se-Adenosylselenohomocysteine -> Adenosine + Selenohomocysteine  (cytosol)
   Genes: WP_016138141.1 or F935_RS16260 or F935_RS04815
2. Selenophosphate Synthase, EC 2.7.9.3
   ATP + H2O + Selenide -> AMP + phosphate + Selenophosphate  (cytosol)
   Genes: WP_035366365.1
Subsystem: Selenoamino acid metabolism

1. L-arginine:taurine amidinotransferase
   L-arginine + Taurine <-> Ornithine + Taurocyamine  (cytosol)
   Genes: WP_016137814.1 or F935_RS04485
Subsystem: Taurine and hypotaurine metabolism